One subsystem of Model Exported from COBRA Toolbox (arendma/COMMIT), a genome-scale metabolic model of Chlamydomonas reinhardtii: 74 reactions and 41 genes.

1. glycerol-3-phosphate dehydrogenase (NAD), EC 1.1.1.8, 1.1.1.94
   Dihydroxyacetone phosphate + H+ + Nicotinamide adenine dinucleotide - reduced <-> Glycerol 3-phosphate + Nicotinamide adenine dinucleotide  (chloroplast)
   Genes: Cre01.g053000.t1.2 or Cre01.g053150.t1.2 or Cre01.g053150.t2.1 or Cre10.g421700.t1.2 or Cre09.g387763.t1.1

2. glycerol-3-phosphate dehydrogenase [NAD(P)], EC 1.1.1.94
   Dihydroxyacetone phosphate + H+ + Nicotinamide adenine dinucleotide phosphate - reduced <-> Glycerol 3-phosphate + Nicotinamide adenine dinucleotide phosphate  (chloroplast)
   Genes: Cre09.g387763.t1.1 or Cre12.g511150.t1.2

3. phosphatidylglycerolphosphate synthase (18:1(11Z)/16:0), chloroplast
   CDP-1-(9Z)-octadecenoyl,2-hexadecanoyl-sn-glycerol + Glycerol 3-phosphate -> CMP + Phosphatidylglycerophosphate (1-(11Z)-octadecenoyl,2-hexadecanoyl, 18:1(11Z)/16:0)  (chloroplast)
   Genes: Cre02.g095106.t1.1 or Cre13.g604700.t1.1 or Cre03.g162601.t1.1

4. phosphatidylglycerol phosphate phosphatase (18:1(11Z)/16:0), chloroplast
   H2O + Phosphatidylglycerophosphate (1-(11Z)-octadecenoyl,2-hexadecanoyl, 18:1(11Z)/16:0) -> 2 H+ + Phosphatidylglycerol (1-(11Z)-octadecenoyl,2-hexadecanoyl, 18:1(11Z)/16:0) + Phosphate  (chloroplast)

5. phosphatidylglycerol palmitate-delta3t-desaturase (18:1(11Z)/16:1(3E))
   Oxidized ferredoxin + 4 Nicotinamide adenine dinucleotide phosphate - reduced + O2 + Phosphatidylglycerol (1-(11Z)-octadecenoyl,2-hexadecanoyl, 18:1(11Z)/16:0) -> Reduced ferredoxin + 2 H2O + 4 Nicotinamide adenine dinucleotide phosphate + Phosphatidylglycerol (1-(11Z)-octadecenoyl,2-(3E)-hexadecenoyl, 18:1(11Z)/16:1(3E))  (chloroplast)
   Genes: Cre16.g658400.t1.2 or Cre17.g700950.t1.2 or Cre03.g183850.t1.2 or Cre06.g306350.t1.2 or Cre07.g334800.t1.2 or Cre07.g334800.t2.1

6. phosphatidylglycerolphosphate synthase (18:1(9Z)/16:0), chloroplast
   CDP-1-(11Z)-octadecenoyl,2-hexadecanoyl-sn-glycerol + Glycerol 3-phosphate -> CMP + Phosphatidylglycerophosphate (1-(9Z)-octadecenoyl,2-hexadecanoyl, 18:1(9Z)/16:0)  (chloroplast)
   Genes: Cre02.g095106.t1.1 or Cre13.g604700.t1.1 or Cre03.g162601.t1.1

7. phosphatidylglycerol phosphate phosphatase (18:1(9Z)/16:0), chloroplast
   H2O + Phosphatidylglycerophosphate (1-(9Z)-octadecenoyl,2-hexadecanoyl, 18:1(9Z)/16:0) -> 2 H+ + Phosphatidylglycerol (1-(9Z)-octadecenoyl,2-hexadecanoyl, 18:1(9Z)/16:0) + Phosphate  (chloroplast)

8. phosphatidylglycerol palmitate-delta3t-desaturase (18:1(9Z)/16:1(3E))
   Oxidized ferredoxin + 4 Nicotinamide adenine dinucleotide phosphate - reduced + O2 + Phosphatidylglycerol (1-(9Z)-octadecenoyl,2-hexadecanoyl, 18:1(9Z)/16:0) -> Reduced ferredoxin + 2 H2O + 4 Nicotinamide adenine dinucleotide phosphate + Phosphatidylglycerol (1-(9Z)-octadecenoyl,2-(3E)-hexadecenoyl, 18:1(9Z)/16:1(3E))  (chloroplast)
   Genes: Cre16.g658400.t1.2 or Cre17.g700950.t1.2 or Cre03.g183850.t1.2 or Cre06.g306350.t1.2 or Cre07.g334800.t1.2 or Cre07.g334800.t2.1

9. omega-6 desaturase (18:2(9Z,12Z)/16:0) (PG)
   Oxidized ferredoxin + 4 Nicotinamide adenine dinucleotide phosphate - reduced + O2 + Phosphatidylglycerol (1-(9Z)-octadecenoyl,2-hexadecanoyl, 18:1(9Z)/16:0) -> Reduced ferredoxin + 2 H2O + 4 Nicotinamide adenine dinucleotide phosphate + Phosphatidylglycerol (1-(9Z,12Z)-octadecadienoyl,2-hexadecanoyl, 18:2(9Z,12Z)/16:0)  (chloroplast)
   Genes: (Cre13.g590500.t1.1 and Cre16.g658400.t1.2) or (Cre13.g590500.t1.1 and Cre17.g700950.t1.2) or (Cre13.g590500.t1.1 and Cre03.g183850.t1.2) or (Cre13.g590500.t1.1 and Cre06.g306350.t1.2) or (Cre13.g590500.t1.1 and Cre07.g334800.t1.2) or (Cre13.g590500.t1.1 and Cre07.g334800.t2.1)

10. phosphatidylglycerol palmitate-delta3t-desaturase (18:2(9Z,12Z)/16:1(3E))
   Oxidized ferredoxin + 4 Nicotinamide adenine dinucleotide phosphate - reduced + O2 + Phosphatidylglycerol (1-(9Z,12Z)-octadecadienoyl,2-hexadecanoyl, 18:2(9Z,12Z)/16:0) -> Reduced ferredoxin + 2 H2O + 4 Nicotinamide adenine dinucleotide phosphate + Phosphatidylglycerol (1-(9Z,12Z)-octadecadienoyl,2-(3E)-hexadecenoyl, 18:2(9Z,12Z)/16:1(3E))  (chloroplast)
   Genes: Cre16.g658400.t1.2 or Cre17.g700950.t1.2 or Cre03.g183850.t1.2 or Cre06.g306350.t1.2 or Cre07.g334800.t1.2 or Cre07.g334800.t2.1

11. omega-3 desaturase (18:3(9Z,12Z,15Z)/16:0) (PG)
   Oxidized ferredoxin + 4 Nicotinamide adenine dinucleotide phosphate - reduced + O2 + Phosphatidylglycerol (1-(9Z,12Z)-octadecadienoyl,2-hexadecanoyl, 18:2(9Z,12Z)/16:0) -> Reduced ferredoxin + 2 H2O + 4 Nicotinamide adenine dinucleotide phosphate + Phosphatidylglycerol (1-(9Z,12Z,15Z)-octadecatrienoyl,2-hexadecanoyl, 18:3(9Z,12Z,15Z)/16:0)  (chloroplast)
   Genes: (Cre01.g038600.t1.2 and Cre16.g658400.t1.2) or (Cre01.g038600.t1.2 and Cre17.g700950.t1.2) or (Cre01.g038600.t1.2 and Cre03.g183850.t1.2) or (Cre01.g038600.t1.2 and Cre06.g306350.t1.2) or (Cre01.g038600.t1.2 and Cre07.g334800.t1.2) or (Cre01.g038600.t1.2 and Cre07.g334800.t2.1)

12. phosphatidylglycerol palmitate-delta3t-desaturase (18:3(9Z,12Z,15Z)/16:1(3E))
   Oxidized ferredoxin + 4 Nicotinamide adenine dinucleotide phosphate - reduced + O2 + Phosphatidylglycerol (1-(9Z,12Z,15Z)-octadecatrienoyl,2-hexadecanoyl, 18:3(9Z,12Z,15Z)/16:0) -> Reduced ferredoxin + 2 H2O + 4 Nicotinamide adenine dinucleotide phosphate + Phosphatidylglycerol (1-(9Z,12Z,15Z)-octadecatrienoyl,2-(3E)-hexadecenoyl, 18:3(9Z,12Z,15Z)/16:1(3E))  (chloroplast)
   Genes: Cre16.g658400.t1.2 or Cre17.g700950.t1.2 or Cre03.g183850.t1.2 or Cre06.g306350.t1.2 or Cre07.g334800.t1.2 or Cre07.g334800.t2.1

13. CDP-diacylglycerol synthetase (18:1(11Z)/16:0)
   CTP + 3 H+ + 1-(11Z)-octadecenoyl,2-hexadecanoyl-sn-glycerol 3-phosphate -> CDP-1-(9Z)-octadecenoyl,2-hexadecanoyl-sn-glycerol + Diphosphate  (cytosol)
   Genes: Cre12.g489050.t1.2 or Cre03.g186200.t1.2

14. CDP-diacylglycerol: myo-inositol 3-phosphatidyltransferase (18:1(11Z)/16:0)
   CDP-1-(9Z)-octadecenoyl,2-hexadecanoyl-sn-glycerol + myo-Inositol -> CMP + 2 H+ + 1-Phosphatidyl-D-myo-inositol (1-(11Z)-octadecenoyl,2-hexadecanoyl, 18:1(11Z)/16:0)  (cytosol)
   Genes: Cre10.g419800.t1.2

15. phosphatidylglycerolphosphate synthase (18:1(11Z)/16:0)
   CDP-1-(9Z)-octadecenoyl,2-hexadecanoyl-sn-glycerol + Glycerol 3-phosphate -> CMP + Phosphatidylglycerophosphate (1-(11Z)-octadecenoyl,2-hexadecanoyl, 18:1(11Z)/16:0)  (cytosol)
   Genes: Cre02.g095106.t1.1 or Cre13.g604700.t1.1 or Cre03.g162601.t1.1

16. phosphatidylglycerol phosphate phosphatase (18:1(11Z)/16:0)
   H2O + Phosphatidylglycerophosphate (1-(11Z)-octadecenoyl,2-hexadecanoyl, 18:1(11Z)/16:0) -> 2 H+ + Phosphatidylglycerol (1-(11Z)-octadecenoyl,2-hexadecanoyl, 18:1(11Z)/16:0) + Phosphate  (cytosol)

17. CDP-diacylglycerol synthetase (18:1(11Z)/16:0), chloroplast
   CTP + 2 H+ + 1-(11Z)-octadecenoyl,2-hexadecanoyl-sn-glycerol 3-phosphate -> CDP-1-(9Z)-octadecenoyl,2-hexadecanoyl-sn-glycerol + Diphosphate  (chloroplast)
   Genes: Cre12.g489050.t1.2 or Cre03.g186200.t1.2

18. CDP-diacylglycerol synthetase (18:1(9Z)/16:0)
   CTP + 3 H+ + 1-(9Z)-octadecenoyl,2-hexadecanoyl-sn-glycerol 3-phosphate -> CDP-1-(11Z)-octadecenoyl,2-hexadecanoyl-sn-glycerol + Diphosphate  (cytosol)
   Genes: Cre12.g489050.t1.2 or Cre03.g186200.t1.2

19. CDP-diacylglycerol: myo-inositol 3-phosphatidyltransferase (18:1(9Z)/16:0)
   CDP-1-(11Z)-octadecenoyl,2-hexadecanoyl-sn-glycerol + myo-Inositol -> CMP + 2 H+ + 1-Phosphatidyl-D-myo-inositol (1-(9Z)-octadecenoyl,2-hexadecanoyl, 18:1(9Z)/16:0)  (cytosol)
   Genes: Cre10.g419800.t1.2

20. phosphatidylglycerolphosphate synthase (18:1(9Z)/16:0)
   CDP-1-(11Z)-octadecenoyl,2-hexadecanoyl-sn-glycerol + Glycerol 3-phosphate -> CMP + Phosphatidylglycerophosphate (1-(9Z)-octadecenoyl,2-hexadecanoyl, 18:1(9Z)/16:0)  (cytosol)
   Genes: Cre02.g095106.t1.1 or Cre13.g604700.t1.1 or Cre03.g162601.t1.1

21. phosphatidylglycerol phosphate phosphatase (18:1(9Z)/16:0)
   H2O + Phosphatidylglycerophosphate (1-(9Z)-octadecenoyl,2-hexadecanoyl, 18:1(9Z)/16:0) -> 2 H+ + Phosphatidylglycerol (1-(9Z)-octadecenoyl,2-hexadecanoyl, 18:1(9Z)/16:0) + Phosphate  (cytosol)

22. CDP-diacylglycerol synthetase (18:1(9Z)/16:0), chloroplast
   CTP + 2 H+ + 1-(9Z)-octadecenoyl,2-hexadecanoyl-sn-glycerol 3-phosphate -> CDP-1-(11Z)-octadecenoyl,2-hexadecanoyl-sn-glycerol + Diphosphate  (chloroplast)
   Genes: Cre12.g489050.t1.2 or Cre03.g186200.t1.2

23. serine decarboxylase, EC 4.1.1
   H+ + L-Serine -> CO2 + Ethanolamine  (cytosol)
   Genes: Cre01.g038250.t1.2

24. ethanolamine kinase, EC 2.7.1.82
   ATP + Ethanolamine -> ADP + Ethanolamine phosphate + H+  (cytosol)
   Genes: Cre06.g291600.t1.1 or Cre06.g291600.t2.1

25. CTP: phosphatidylethanolamine cytidylyltransferase, EC 2.7.7.14
   CTP + Ethanolamine phosphate + H+ -> CDPethanolamine + Diphosphate  (cytosol)
   Genes: Cre12.g539000.t1.2

26. CDP-ethanolamine: diacylglycerol ethanolamine phosphotransferase (18:0/18:1(9Z))
   1,2-Diacyl-sn-glycerol (1-octadecanoyl,2-(9Z)-octadecenoyl, 18:0/18:1(9Z)) + CDPethanolamine -> CMP + H+ + phosphatidylethanolamine (18:0/18:1(9Z))  (cytosol)
   Genes: Cre12.g538450.t1.2

27. phospholipase A2 (18:0/18:1(9Z))
   H2O + phosphatidylethanolamine (18:0/18:1(9Z)) -> 1-Acyl-sn-glycero-3-phosphoethanolamine (18:0) + H+ + octadecenoate (18:1(9Z))  (cytosol)
   Genes: Cre02.g095000.t1.2 or Cre10.g425100.t1.2

28. 1-acylglycerophosphoethanolamine O-acyltransferase (18:0/18:1(9Z))
   1-Acyl-sn-glycero-3-phosphoethanolamine (18:0) + (9Z)-octadecenoyl-coa -> Coenzyme A + phosphatidylethanolamine (18:0/18:1(9Z))  (cytosol)
   Genes: Cre17.g707300.t1.2 or Cre03.g182650.t1.2 or Cre12.g537641.t1.1 or Cre10.g460350.t1.1 or Cre05.g248150.t1.2

29. phospholipase D (18:0/18:1(9Z))
   H2O + phosphatidylethanolamine (18:0/18:1(9Z)) -> Ethanolamine + H+ + 1-octadecanoyl,2-(9Z)-octadecenoyl-sn-glycerol 3-phosphate  (cytosol)
   Genes: Cre13.g591900.t1.2

30. 1-acylglycerophosphoethanolamine O-acyltransferase (18:0/18:2(9Z,12Z))
   1-Acyl-sn-glycero-3-phosphoethanolamine (18:0) + linoleic coenzyme A -> Coenzyme A + phosphatidylethanolamine (18:0/18:2(9Z,12Z))  (cytosol)
   Genes: Cre17.g707300.t1.2 or Cre03.g182650.t1.2 or Cre12.g537641.t1.1 or Cre10.g460350.t1.1 or Cre05.g248150.t1.2

31. phospholipase A2 (18:0/18:2(9Z,12Z))
   H2O + phosphatidylethanolamine (18:0/18:2(9Z,12Z)) -> 1-Acyl-sn-glycero-3-phosphoethanolamine (18:0) + H+ + linoleic acid (all cis C18:2) n-6  (cytosol)
   Genes: Cre02.g095000.t1.2 or Cre10.g425100.t1.2

32. 1-acylglycerophosphoethanolamine O-acyltransferase (18:0/18:3(5Z,12Z,15Z))
   1-Acyl-sn-glycero-3-phosphoethanolamine (18:0) + pinolenyl-coa -> Coenzyme A + phosphatidylethanolamine (18:0/18:3(5Z,9Z,12Z))  (cytosol)
   Genes: Cre17.g707300.t1.2 or Cre03.g182650.t1.2 or Cre12.g537641.t1.1 or Cre10.g460350.t1.1 or Cre05.g248150.t1.2

33. phospholipase A2 (18:0/18:3(5Z,12Z,15Z))
   H2O + phosphatidylethanolamine (18:0/18:3(5Z,9Z,12Z)) -> 1-Acyl-sn-glycero-3-phosphoethanolamine (18:0) + H+ + pinolenic acid (18:3(5Z,9Z,12Z))  (cytosol)
   Genes: Cre02.g095000.t1.2 or Cre10.g425100.t1.2

34. 1-acylglycerophosphoethanolamine O-acyltransferase (18:0/18:4(5Z,9Z,12Z,15Z))
   1-Acyl-sn-glycero-3-phosphoethanolamine (18:0) + coniferonyl-coa -> Coenzyme A + phosphatidylethanolamine (18:0/18:4(5Z,9Z,12Z,15Z))  (cytosol)
   Genes: Cre17.g707300.t1.2 or Cre03.g182650.t1.2 or Cre12.g537641.t1.1 or Cre10.g460350.t1.1 or Cre05.g248150.t1.2

35. phospholipase A2 (18:0/18:4(5Z,9Z,12Z,15Z))
   H2O + phosphatidylethanolamine (18:0/18:4(5Z,9Z,12Z,15Z)) -> 1-Acyl-sn-glycero-3-phosphoethanolamine (18:0) + coniferonic acid (18:4(5Z,9Z,12Z,15Z))  (cytosol)
   Genes: Cre02.g095000.t1.2 or Cre10.g425100.t1.2

36. lysophospholipase (18:0)
   1-Acyl-sn-glycero-3-phosphoethanolamine (18:0) + H2O -> sn-Glycero-3-phosphoethanolamine + H+ + octadecanoate (n-C18:0)  (cytosol)
   Genes: Cre06.g262400.t1.1 or Cre03.g164350.t1.1 or Cre10.g425100.t1.2

37. glycerophosphodiester phosphodiesterase, EC 3.1.4.2, 3.1.4.46
   sn-Glycero-3-phosphoethanolamine + H2O -> Ethanolamine + Glycerol 3-phosphate + H+  (cytosol)
   Genes: Cre16.g683850.t1.1 or Cre16.g683900.t1.1 or Cre17.g699850.t1.2 or Cre03.g203600.t1.2

38. phospholipase D (18:0/18:4(5Z,9Z,12Z,15Z))
   H2O + phosphatidylethanolamine (18:0/18:4(5Z,9Z,12Z,15Z)) -> Ethanolamine + H+ + 1-octadecanoyl,2-(5Z,9Z,12Z,15Z)-octadecatetraenoyl-sn-glycerol 3-phosphate  (cytosol)
   Genes: Cre13.g591900.t1.2

39. phospholipase D (18:0/18:3(5Z,12Z,15Z))
   H2O + phosphatidylethanolamine (18:0/18:3(5Z,9Z,12Z)) -> Ethanolamine + H+ + 1-octadecanoyl,2-(5Z,9Z,12Z)-octadecatrienoyl-sn-glycerol 3-phosphate  (cytosol)
   Genes: Cre13.g591900.t1.2

40. phospholipase D (18:0/18:2(9Z,12Z))
   H2O + phosphatidylethanolamine (18:0/18:2(9Z,12Z)) -> Ethanolamine + H+ + 1-octadecanoyl,2-(9Z,12Z)-octadecadienoyl-sn-glycerol 3-phosphate  (cytosol)
   Genes: Cre13.g591900.t1.2

41. CDP-ethanolamine: diacylglycerol ethanolamine phosphotransferase (18:1(11Z)/18:1(9Z))
   1,2-Diacyl-sn-glycerol (1-(11Z)-octadecenoyl,2-(9Z)-octadecenoyl, 18:1(11Z)/18:1(9Z)) + CDPethanolamine -> CMP + H+ + phosphatidylethanolamine (18:1(11Z)/18:1(9Z))  (cytosol)
   Genes: Cre12.g538450.t1.2

42. phospholipase A2 (18:1(11Z)/18:1(9Z))
   H2O + phosphatidylethanolamine (18:1(11Z)/18:1(9Z)) -> 1-Acyl-sn-glycero-3-phosphoethanolamine (18:1(11Z)) + H+ + octadecenoate (18:1(9Z))  (cytosol)
   Genes: Cre02.g095000.t1.2 or Cre10.g425100.t1.2

43. 1-acylglycerophosphoethanolamine O-acyltransferase (18:1(11Z)/18:1(9Z))
   1-Acyl-sn-glycero-3-phosphoethanolamine (18:1(11Z)) + (9Z)-octadecenoyl-coa -> Coenzyme A + phosphatidylethanolamine (18:1(11Z)/18:1(9Z))  (cytosol)
   Genes: Cre17.g707300.t1.2 or Cre03.g182650.t1.2 or Cre12.g537641.t1.1 or Cre10.g460350.t1.1 or Cre05.g248150.t1.2

44. phospholipase D (18:1(11Z)/18:1(9Z))
   H2O + phosphatidylethanolamine (18:1(11Z)/18:1(9Z)) -> Ethanolamine + H+ + 1-(11Z)-octadecenoyl,2-(9Z)-octadecenoyl-sn-glycerol 3-phosphate  (cytosol)
   Genes: Cre13.g591900.t1.2

45. 1-acylglycerophosphoethanolamine O-acyltransferase (18:1(11Z)/18:2(9Z,12Z))
   1-Acyl-sn-glycero-3-phosphoethanolamine (18:1(11Z)) + linoleic coenzyme A -> Coenzyme A + phosphatidylethanolamine (18:1(11Z)/18:2(9Z,12Z))  (cytosol)
   Genes: Cre17.g707300.t1.2 or Cre03.g182650.t1.2 or Cre12.g537641.t1.1 or Cre10.g460350.t1.1 or Cre05.g248150.t1.2

46. phospholipase A2 (18:1(11Z)/18:2(9Z,12Z))
   H2O + phosphatidylethanolamine (18:1(11Z)/18:2(9Z,12Z)) -> 1-Acyl-sn-glycero-3-phosphoethanolamine (18:1(11Z)) + H+ + linoleic acid (all cis C18:2) n-6  (cytosol)
   Genes: Cre02.g095000.t1.2 or Cre10.g425100.t1.2

47. 1-acylglycerophosphoethanolamine O-acyltransferase (18:1(11Z)/18:3(5Z,12Z,15Z))
   1-Acyl-sn-glycero-3-phosphoethanolamine (18:1(11Z)) + pinolenyl-coa -> Coenzyme A + phosphatidylethanolamine (18:1(11Z)/18:3(5Z,9Z,12Z))  (cytosol)
   Genes: Cre17.g707300.t1.2 or Cre03.g182650.t1.2 or Cre12.g537641.t1.1 or Cre10.g460350.t1.1 or Cre05.g248150.t1.2

48. phospholipase A2 (18:1(11Z)/18:3(5Z,12Z,15Z))
   H2O + phosphatidylethanolamine (18:1(11Z)/18:3(5Z,9Z,12Z)) -> 1-Acyl-sn-glycero-3-phosphoethanolamine (18:1(11Z)) + H+ + pinolenic acid (18:3(5Z,9Z,12Z))  (cytosol)
   Genes: Cre02.g095000.t1.2 or Cre10.g425100.t1.2

49. 1-acylglycerophosphoethanolamine O-acyltransferase (18:1(11Z)/18:4(5Z,9Z,12Z,15Z))
   1-Acyl-sn-glycero-3-phosphoethanolamine (18:1(11Z)) + coniferonyl-coa -> Coenzyme A + phosphatidylethanolamine (18:1(11Z)/18:4(5Z,9Z,12Z,15Z))  (cytosol)
   Genes: Cre17.g707300.t1.2 or Cre03.g182650.t1.2 or Cre12.g537641.t1.1 or Cre10.g460350.t1.1 or Cre05.g248150.t1.2

50. phospholipase A2 (18:1(11Z)/18:4(5Z,9Z,12Z,15Z))
   H2O + phosphatidylethanolamine (18:1(11Z)/18:4(5Z,9Z,12Z,15Z)) -> 1-Acyl-sn-glycero-3-phosphoethanolamine (18:1(11Z)) + coniferonic acid (18:4(5Z,9Z,12Z,15Z))  (cytosol)
   Genes: Cre02.g095000.t1.2 or Cre10.g425100.t1.2

51. lysophospholipase (18:1(11Z))
   1-Acyl-sn-glycero-3-phosphoethanolamine (18:1(11Z)) + H2O -> sn-Glycero-3-phosphoethanolamine + H+ + octadecenoate (18:1(11Z))  (cytosol)
   Genes: Cre06.g262400.t1.1 or Cre03.g164350.t1.1 or Cre10.g425100.t1.2

52. phospholipase D (18:1(11Z)/18:4(5Z,9Z,12Z,15Z))
   H2O + phosphatidylethanolamine (18:1(11Z)/18:4(5Z,9Z,12Z,15Z)) -> Ethanolamine + H+ + 1-(11Z)-octadecenoyl,2-(5Z,9Z,12Z,15Z)-octadecatetraenoyl-sn-glycerol 3-phosphate  (cytosol)
   Genes: Cre13.g591900.t1.2

53. phospholipase D (18:1(11Z)/18:3(5Z,12Z,15Z))
   H2O + phosphatidylethanolamine (18:1(11Z)/18:3(5Z,9Z,12Z)) -> Ethanolamine + H+ + 1-(11Z)-octadecenoyl,2-(5Z,9Z,12Z)-octadecatrienoyl-sn-glycerol 3-phosphate  (cytosol)
   Genes: Cre13.g591900.t1.2

54. phospholipase D (18:1(11Z)/18:2(9Z,12Z))
   H2O + phosphatidylethanolamine (18:1(11Z)/18:2(9Z,12Z)) -> Ethanolamine + H+ + 1-(11Z)-octadecenoyl,2-(9Z,12Z)-octadecadienoyl-sn-glycerol 3-phosphate  (cytosol)
   Genes: Cre13.g591900.t1.2

55. CDP-ethanolamine: diacylglycerol ethanolamine phosphotransferase (18:1(9Z)/18:1(9Z))
   1,2-Diacyl-sn-glycerol (1,2-di-(9Z)-octadecenoyl, 18:1(9Z)/18:1(9Z)) + CDPethanolamine -> CMP + H+ + phosphatidylethanolamine (18:1(9Z)/18:1(9Z))  (cytosol)
   Genes: Cre12.g538450.t1.2

56. phospholipase A2 (18:1(9Z)/18:1(9Z))
   H2O + phosphatidylethanolamine (18:1(9Z)/18:1(9Z)) -> 1-Acyl-sn-glycero-3-phosphoethanolamine (18:1(9Z)) + H+ + octadecenoate (18:1(9Z))  (cytosol)
   Genes: Cre02.g095000.t1.2 or Cre10.g425100.t1.2

57. 1-acylglycerophosphoethanolamine O-acyltransferase (18:1(9Z)/18:1(9Z))
   1-Acyl-sn-glycero-3-phosphoethanolamine (18:1(9Z)) + (9Z)-octadecenoyl-coa -> Coenzyme A + phosphatidylethanolamine (18:1(9Z)/18:1(9Z))  (cytosol)
   Genes: Cre17.g707300.t1.2 or Cre03.g182650.t1.2 or Cre12.g537641.t1.1 or Cre10.g460350.t1.1 or Cre05.g248150.t1.2

58. phospholipase D (18:1(9Z)/18:1(9Z))
   H2O + phosphatidylethanolamine (18:1(9Z)/18:1(9Z)) -> Ethanolamine + H+ + 1,2-di-(9Z)-octadecenoyl-sn-glycerol 3-phosphate  (cytosol)
   Genes: Cre13.g591900.t1.2

59. 1-acylglycerophosphoethanolamine O-acyltransferase (18:1(9Z)/18:2(9Z,12Z))
   1-Acyl-sn-glycero-3-phosphoethanolamine (18:1(9Z)) + linoleic coenzyme A -> Coenzyme A + phosphatidylethanolamine (18:1(9Z)/18:2(9Z,12Z))  (cytosol)
   Genes: Cre17.g707300.t1.2 or Cre03.g182650.t1.2 or Cre12.g537641.t1.1 or Cre10.g460350.t1.1 or Cre05.g248150.t1.2

60. phospholipase A2 (18:1(9Z)/18:2(9Z,12Z))
   H2O + phosphatidylethanolamine (18:1(9Z)/18:2(9Z,12Z)) -> 1-Acyl-sn-glycero-3-phosphoethanolamine (18:1(9Z)) + H+ + linoleic acid (all cis C18:2) n-6  (cytosol)
   Genes: Cre02.g095000.t1.2 or Cre10.g425100.t1.2

61. 1-acylglycerophosphoethanolamine O-acyltransferase (18:1(9Z)/18:3(5Z,12Z,15Z))
   1-Acyl-sn-glycero-3-phosphoethanolamine (18:1(9Z)) + pinolenyl-coa -> Coenzyme A + phosphatidylethanolamine (18:1(9Z)/18:3(5Z,9Z,12Z))  (cytosol)
   Genes: Cre17.g707300.t1.2 or Cre03.g182650.t1.2 or Cre12.g537641.t1.1 or Cre10.g460350.t1.1 or Cre05.g248150.t1.2

62. phospholipase A2 (18:1(9Z)/18:3(5Z,12Z,15Z))
   H2O + phosphatidylethanolamine (18:1(9Z)/18:3(5Z,9Z,12Z)) -> 1-Acyl-sn-glycero-3-phosphoethanolamine (18:1(9Z)) + H+ + pinolenic acid (18:3(5Z,9Z,12Z))  (cytosol)
   Genes: Cre02.g095000.t1.2 or Cre10.g425100.t1.2

63. 1-acylglycerophosphoethanolamine O-acyltransferase (18:1(9Z)/18:4(5Z,9Z,12Z,15Z))
   1-Acyl-sn-glycero-3-phosphoethanolamine (18:1(9Z)) + coniferonyl-coa -> Coenzyme A + phosphatidylethanolamine (18:1(9Z)/18:4(5Z,9Z,12Z,15Z))  (cytosol)
   Genes: Cre17.g707300.t1.2 or Cre03.g182650.t1.2 or Cre12.g537641.t1.1 or Cre10.g460350.t1.1 or Cre05.g248150.t1.2

64. phospholipase A2 (18:1(9Z)/18:4(5Z,9Z,12Z,15Z))
   H2O + phosphatidylethanolamine (18:1(9Z)/18:4(5Z,9Z,12Z,15Z)) -> 1-Acyl-sn-glycero-3-phosphoethanolamine (18:1(9Z)) + coniferonic acid (18:4(5Z,9Z,12Z,15Z))  (cytosol)
   Genes: Cre02.g095000.t1.2 or Cre10.g425100.t1.2

65. lysophospholipase (18:1(9Z))
   1-Acyl-sn-glycero-3-phosphoethanolamine (18:1(9Z)) + H2O -> sn-Glycero-3-phosphoethanolamine + H+ + octadecenoate (18:1(9Z))  (cytosol)
   Genes: Cre06.g262400.t1.1 or Cre03.g164350.t1.1 or Cre10.g425100.t1.2

66. phospholipase D (18:1(9Z)/18:4(5Z,9Z,12Z,15Z))
   H2O + phosphatidylethanolamine (18:1(9Z)/18:4(5Z,9Z,12Z,15Z)) -> Ethanolamine + H+ + 1-(9Z)-octadecenoyl,2-(5Z,9Z,12Z,15Z)-octadecatetraenoyl-sn-glycerol 3-phosphate  (cytosol)
   Genes: Cre13.g591900.t1.2

67. phospholipase D (18:1(9Z)/18:3(5Z,12Z,15Z))
   H2O + phosphatidylethanolamine (18:1(9Z)/18:3(5Z,9Z,12Z)) -> Ethanolamine + H+ + 1-(9Z)-octadecenoyl,2-(5Z,9Z,12Z)-octadecatrienoyl-sn-glycerol 3-phosphate  (cytosol)
   Genes: Cre13.g591900.t1.2

68. phospholipase D (18:1(9Z)/18:2(9Z,12Z))
   H2O + phosphatidylethanolamine (18:1(9Z)/18:2(9Z,12Z)) -> Ethanolamine + H+ + 1-(9Z)-octadecenoyl,2-(9Z,12Z)-octadecadienoyl-sn-glycerol 3-phosphate  (cytosol)
   Genes: Cre13.g591900.t1.2

69. ATP:glycerone phosphotransferase, EC 2.7.1.121
   ATP + Dihydroxyacetone -> ADP + Dihydroxyacetone phosphate + H+  (cytosol)
   Genes: Cre13.g607450.t1.1

70. glycerol-3-phosphate dehydrogenase (FAD)
   Dihydroxyacetone phosphate + Flavin adenine dinucleotide reduced -> Flavin adenine dinucleotide oxidized + Glycerol 3-phosphate  (cytosol)
   Genes: Cre13.g577450.t1.1

71. 1-acylglycerophosphoethanolamine O-acyltransferase (18:2(9Z,12Z)/18:3(5Z,12Z,15Z))
   1-Acyl-sn-glycero-3-phosphoethanolamine (18:2(9Z,12Z)) + pinolenyl-coa -> Coenzyme A + phosphatidylethanolamine (18:2(9Z,12Z)/18:3(5Z,9Z,12Z))  (cytosol)
   Genes: Cre17.g707300.t1.2 or Cre03.g182650.t1.2 or Cre12.g537641.t1.1 or Cre10.g460350.t1.1 or Cre05.g248150.t1.2

72. phospholipase A2 (18:2(9Z,12Z)/18:3(5Z,12Z,15Z))
   H2O + phosphatidylethanolamine (18:2(9Z,12Z)/18:3(5Z,9Z,12Z)) -> 1-Acyl-sn-glycero-3-phosphoethanolamine (18:2(9Z,12Z)) + H+ + pinolenic acid (18:3(5Z,9Z,12Z))  (cytosol)
   Genes: Cre02.g095000.t1.2 or Cre10.g425100.t1.2

73. lysophospholipase (18:2(9Z,12Z))
   1-Acyl-sn-glycero-3-phosphoethanolamine (18:2(9Z,12Z)) + H2O -> sn-Glycero-3-phosphoethanolamine + H+ + linoleic acid (all cis C18:2) n-6  (cytosol)
   Genes: Cre06.g262400.t1.1 or Cre03.g164350.t1.1 or Cre10.g425100.t1.2

74. phospholipase D (18:2(9Z,12Z)/18:3(5Z,12Z,15Z))
   H2O + phosphatidylethanolamine (18:2(9Z,12Z)/18:3(5Z,9Z,12Z)) -> Ethanolamine + H+ + 1-(9Z,12Z)-octadecadienoyl,2-(5Z,9Z,12Z)-octadecatrienoyl-sn-glycerol 3-phosphate  (cytosol)
   Genes: Cre13.g591900.t1.2

Genes: Cre01.g053000.t1.2, Cre01.g053150.t1.2, Cre01.g053150.t2.1, Cre10.g421700.t1.2, Cre09.g387763.t1.1, Cre12.g511150.t1.2, Cre17.g707300.t1.2, Cre03.g182650.t1.2, Cre12.g537641.t1.1, Cre10.g460350.t1.1, Cre05.g248150.t1.2, Cre10.g419800.t1.2, Cre12.g489050.t1.2, Cre03.g186200.t1.2, Cre06.g291600.t1.1, Cre06.g291600.t2.1, Cre12.g538450.t1.2, Cre16.g683850.t1.1, Cre16.g683900.t1.1, Cre17.g699850.t1.2, Cre03.g203600.t1.2, Cre06.g262400.t1.1, Cre03.g164350.t1.1, Cre10.g425100.t1.2, Cre12.g539000.t1.2, Cre16.g658400.t1.2, Cre17.g700950.t1.2, Cre03.g183850.t1.2, Cre06.g306350.t1.2, Cre07.g334800.t1.2, Cre07.g334800.t2.1, Cre02.g095106.t1.1, Cre13.g604700.t1.1, Cre03.g162601.t1.1, Cre01.g038600.t1.2, Cre13.g590500.t1.1, Cre02.g095000.t1.2, Cre13.g591900.t1.2, Cre01.g038250.t1.2, Cre13.g577450.t1.1, Cre13.g607450.t1.1

Subsystem: Glycerophospholipid metabolism